One subsystem of Lactobacillus kunkeei DSM 12361 = ATCC 700308 (Tjmoutinho/Lactobacillus), a genome-scale metabolic model of Apilactobacillus kunkeei DSM 12361 = ATCC 700308: 9 reactions and 9 genes.
The model file names no subsystems; reactions are grouped by the subsystem or pathway that their identifiers have in BiGG, VMH, KEGG or MetaCyc, so a group may be only a fragment of its pathway.

1. ATP:(R)-mevalonate 5-phosphotransferase, EC 2.7.1.36
   ATP + Mevalonic acid <=> ADP + H+ + 5-phosphomevalonate  (cytosol)
   Genes: 1423768_._3_._peg_._647 or (1423768_._3_._peg_._1317 or 1423768_._3_._peg_._140)

2. ATP:(R)-5-phosphomevalonate phosphotransferase, EC 2.7.4.2
   ATP + H+ + 5-phosphomevalonate <=> ADP + 5-diphosphomevalonate  (cytosol)
   Genes: 1423768_._3_._peg_._649

3. ATP:(R)-5-diphosphomevalonate carboxy-lyase (adding ATP; isopentenyl-diphosphate-forming), EC 4.1.1.33
   ATP + 5-diphosphomevalonate => ADP + Phosphate + CO2 + Isopentenyldiphosphate  (cytosol)
   Genes: 1423768_._3_._peg_._648

4. Isopentenyl-diphosphate delta3-delta2-isomerase, EC 5.3.3.2
   Isopentenyldiphosphate <=> DMAPP  (cytosol)
   Genes: 1423768_._3_._peg_._650

5. Dimethylallyl-diphosphate:isopentenyl-diphosphate, EC 2.5.1.1
   Isopentenyldiphosphate + DMAPP => PPi + H+ + Geranyldiphosphate  (cytosol)
   Genes: 1423768_._3_._peg_._690

6. Geranyl-diphosphate:isopentenyl-diphosphate geranyltrans-transferase, EC 2.5.1.10
   Isopentenyldiphosphate + Geranyldiphosphate => PPi + H+ + Farnesyldiphosphate  (cytosol)
   Genes: 1423768_._3_._peg_._690 or 1423768_._3_._peg_._690

7. Undecaprenyl diphosphate synthase, EC 2.5.1.31
   8 Isopentenyldiphosphate + Farnesyldiphosphate <=> 8 PPi + 8 H+ + Bactoprenyl diphosphate  (cytosol)
   Genes: 1423768_._3_._peg_._807

8. (2E,6E)-farnesyl-diphosphate:isopentenyl-diphosphate farnesyltranstransferase (adding 3 isopentenyl units), EC 2.5.1.83
   3 Isopentenyldiphosphate + Farnesyldiphosphate => 3 PPi + 3 H+ + all-trans-Hexaprenyl diphosphate  (cytosol)

9. (R)-Mevalonate:NAD+ oxidoreductase (CoA-acetylating), EC 1.1.1.88
   2 NAD + CoA + Mevalonic acid <=> 2 NADH + 2 H+ + HMG-CoA  (cytosol)
   Genes: 1423768_._3_._peg_._282

Subsystem: Terpenoid backbone biosynthesis